alpha-Linolenic acid metabolism in Campylobacter jejuni subsp. jejuni (strain IA3902)
Subsystem of Path2Models BMID000000142113, a genome-scale metabolic model of Campylobacter jejuni subsp. jejuni (strain IA3902). It holds 2 reactions and 1 gene.
The model assigns no subsystems; reactions are grouped by the KEGG pathway of their KEGG reaction, so a group may be only a fragment of its pathway. Arrows are two-way because the pipeline did not curate directions.

- alpha-linolenate + 1-acylglycerophosphocholine ⇌ a 1,2-diacyl-sn-glycero-3-phosphocholine + H2O in the intracellular. R07859 (EC 3.1.1.4), encoded by CJSA_1286.
- 2-acylglycerophosphocholine + alpha-linolenate ⇌ a 1,2-diacyl-sn-glycero-3-phosphocholine + H2O in the intracellular. R07860 (EC 3.1.1.32), encoded by CJSA_1286.